One subsystem of AGORA2 Mycobacterium abscessus 5S 1212, a genome-scale metabolic model of Mycobacterium abscessus 5S 1212, version 2.01: 3 reactions and 10 genes.
Reactions are grouped by the subsystem they have in other AGORA2 strains.

- 2 H+ + 2 superoxide → Hydrogen peroxide + O2 in the cytoplasm. Superoxide Dismutase (EC 1.15.1.1), encoded by HJ86_RS10665 or HJ86_RS09585.
- Hydrogen peroxide + Reduced thioredoxin → 2 H2O + Oxidized thioredoxin in the cytoplasm. hydrogen peroxide reductase (thioredoxin) (EC 1.11.1.7), encoded by HJ86_RS02030 or HJ86_RS03225.
- 2 Hydrogen peroxide → 2 H2O + O2 in the cytoplasm. Hydrogen-Peroxide:Hydrogen-Peroxide Oxidoreductase Ec:1.11.1.6, encoded by HJ86_RS11225 or HJ86_RS11230 or HJ86_RS25095 or HJ86_RS24795 or HJ86_RS00280 or HJ86_RS19775.

Subsystem: ROS detoxification